Pyridoxin (Vitamin B6) Biosynthesis in Shewanella halifaxensis
Subsystem of Shewanella_halifaxensis_HAW-EB4_SEED_model (yw595/SEED), a genome-scale metabolic model of Shewanella halifaxensis. It holds 10 reactions and 9 genes.

1. ATP:pyridoxal 5'-phosphotransferase, EC 2.7.1.35
   ATP + Pyridoxal <-> ADP + Pyridoxal phosphate  (cytosol)
   Genes: peg.356

2. D-erythrose 4-phosphate:NAD+ oxidoreductase, EC 1.2.1.72
   H2O + NAD + D-Erythrose4-phosphate <-> NADH + 2 H+ + 4-Phosphoerythronate  (cytosol)
   Genes: (peg.2059) or (peg.3785) or (peg.844)

3. 4-phospho-D-erythronate:NAD+ 2-oxidoreductase, EC 1.1.1.290
   NAD + 4-Phosphoerythronate <-> NADH + H+ + 2-Oxo-3-hydroxy-4-phosphobutanoate  (cytosol)
   Genes: peg.2623

4. O-Phospho-4-hydroxy-L-threonine:2-oxoglutarate aminotransferase, EC 2.6.1.52
   2-Oxoglutarate + 4-(Phosphonooxy)-threonine <-> L-Glutamate + 2-Oxo-3-hydroxy-4-phosphobutanoate  (cytosol)
   Genes: peg.2026

5. ATP:pyridoxal 5'-phosphotransferase, EC 2.7.1.35
   ATP + PM <-> ADP + Pyridoxamine phosphate  (cytosol)
   Genes: peg.356

6. Pyridoxamine-5'-phosphate:oxygen oxidoreductase (deaminating), EC 1.4.3.5
   H2O + O2 + Pyridoxamine phosphate -> NH3 + Pyridoxal phosphate + H2O2  (cytosol)
   Genes: peg.1795

7. ATP:pyridoxal 5'-phosphotransferase, EC 2.7.1.-, 2.7.1.35
   ATP + Pyridoxol <-> ADP + Pyridoxine phosphate  (cytosol)
   Genes: peg.356

8. Pyridoxine 5-phosphate:oxygen oxidoreductase (deaminating), EC 1.4.3.5
   O2 + Pyridoxine phosphate -> Pyridoxal phosphate + H2O2  (cytosol)
   Genes: peg.1795

9. pyridoxine 5'-phosphate synthase, EC 2.6.99.2
   1-deoxy-D-xylulose5-phosphate + 3-Amino-2-oxopropyl phosphate -> 2 H2O + Phosphate + 2 H+ + Pyridoxine phosphate  (cytosol)
   Genes: peg.1079

10. NAD-dependent threonine 4-phosphate dehydrogenase, EC 1.1.1.262
   NAD + 4-(Phosphonooxy)-threonine <-> NADH + H+ + 2-Amino-3-oxo-4-phosphonooxybutyrate  (cytosol)
   Genes: peg.915